One subsystem of Path2Models BMID000000141989, a genome-scale metabolic model of Methanosarcina acetivorans (strain ATCC 35395 / DSM 2834 / JCM 12185 / C2A): 4 reactions and 2 genes.
The model assigns no subsystems; reactions are grouped by the KEGG pathway of their KEGG reaction, so a group may be only a fragment of its pathway. Arrows are two-way because the pipeline did not curate directions.

1. Donor:hydrogen-peroxide oxidoreductase, EC 1.11.1.21, 1.11.1.7
   4-hydroxycinnamyl alcohol ⇌ p-hydroxyphenyl lignin  (intracellular)
   Genes: katG [MA0972]

2. Donor:hydrogen-peroxide oxidoreductase, EC 1.11.1.21, 1.11.1.7
   coniferol ⇌ guaiacyl lignin  (intracellular)
   Genes: katG [MA0972]

3. Donor:hydrogen-peroxide oxidoreductase, EC 1.11.1.21, 1.11.1.7
   sinapyl alcohol ⇌ syringal lignin  (intracellular)
   Genes: katG [MA0972]

4. S-Adenosyl-L-methionine:caffeoyl-CoA 3-O-methyltransferase, EC 2.1.1.104
   H(+) + S-adenosyl-L-homocysteine + feruloyl-CoA ⇌ S-adenosyl-L-methionine + caffeoyl-CoA  (intracellular)
   Genes: MetaCyc_GI2O_717_MONOMER

Genes: katG, MetaCyc_GI2O_717_MONOMER

Subsystem: Phenylpropanoid biosynthesis